bin20.mdl (vicru93/Community-scale-metabolic-modelling-in-AD): Glycolysis / Gluconeogenesis
Organism: an organism or community that the file does not name
9 reactions and 19 genes.
The model file names no subsystems; reactions are grouped by the subsystem or pathway that their identifiers have in BiGG, VMH, KEGG or MetaCyc, so a group may be only a fragment of its pathway.

reaction | equation | compartment | EC | gene rule | PMID
rxn00781_c0: D-Glyceraldehyde-3-phosphate:NAD+ oxidoreductase(phosphorylating) | NAD + Phosphate + Glyceraldehyde3-phosphate <-> NADH + H+ + 1,3-Bisphospho-D-glycerate | cytosol | 1.2.1.59, 1.2.1.12 | bin20.fa_assembly.RAST.CDS.391 and bin20.fa_assembly.RAST.CDS.391_mRNA | -
rxn01100_c0: ATP:3-phospho-D-glycerate 1-phosphotransferase | ATP + 3-Phosphoglycerate <-> ADP + 1,3-Bisphospho-D-glycerate | cytosol | 2.7.2.3 | bin20.fa_assembly.RAST.CDS.529_mRNA and bin20.fa_assembly.RAST.CDS.529 | -
rxn00506_c0: Acetaldehyde:NAD+ oxidoreductase | H2O + NAD + Acetaldehyde -> NADH + Acetate + 2 H+ | cytosol | 1.2.1.3, 1.2.1.5 | bin20.fa_assembly.RAST.CDS.191_mRNA and bin20.fa_assembly.RAST.CDS.191 | -
rxn00747_c0: D-glyceraldehyde-3-phosphate aldose-ketose-isomerase | Glyceraldehyde3-phosphate <-> Glycerone-phosphate | cytosol | 5.3.1.1 | bin20.fa_assembly.RAST.CDS.184_mRNA and bin20.fa_assembly.RAST.CDS.184 | -
rxn01106_c0: 2-Phospho-D-glycerate 2,3-phosphomutase | 2-Phospho-D-glycerate <-> 3-Phosphoglycerate | cytosol | 5.4.2.1, 5.4.2.11, 5.4.2.12 | (bin20.fa_assembly.RAST.CDS.749 and bin20.fa_assembly.RAST.CDS.749_mRNA) or bin20.fa_assembly.RAST.CDS.749 | -
rxn00459_c0: 2-phospho-D-glycerate hydro-lyase (phosphoenolpyruvate-forming) | 2-Phospho-D-glycerate <-> H2O + Phosphoenolpyruvate | cytosol | 4.2.1.11 | bin20.fa_assembly.RAST.CDS.539_mRNA and bin20.fa_assembly.RAST.CDS.539 | -
rxn00148_c0: ATP:pyruvate 2-O-phosphotransferase | ADP + Phosphoenolpyruvate + H+ -> ATP + Pyruvate | cytosol | 2.7.1.40 | bin20.fa_assembly.RAST.CDS.645_mRNA and bin20.fa_assembly.RAST.CDS.645 | -
rxn13974_c0: pyruvate:ferredoxin 2-oxidoreductase (CoA-acetylating) | CoA + Pyruvate + 2 Oxidizedferredoxin -> CO2 + Acetyl-CoA + H+ + 2 Reducedferredoxin | cytosol | 1.2.7.1, 1.2.7.- | bin20.fa_assembly.RAST.CDS.504 | -
rxn00172_c0: Acetate:CoA ligase (ADP-forming) | ADP + Phosphate + Acetyl-CoA -> ATP + CoA + Acetate | cytosol | 6.2.1.13 | bin20.fa_assembly.RAST.CDS.766 and bin20.fa_assembly.RAST.CDS.766_mRNA and bin20.fa_assembly.RAST.CDS.767 and bin20.fa_assembly.RAST.CDS.767_mRNA | -

Genes: bin20.fa_assembly.RAST.CDS.766, bin20.fa_assembly.RAST.CDS.766_mRNA, bin20.fa_assembly.RAST.CDS.767, bin20.fa_assembly.RAST.CDS.767_mRNA, bin20.fa_assembly.RAST.CDS.645_mRNA, bin20.fa_assembly.RAST.CDS.645, bin20.fa_assembly.RAST.CDS.391, bin20.fa_assembly.RAST.CDS.391_mRNA, bin20.fa_assembly.RAST.CDS.191_mRNA, bin20.fa_assembly.RAST.CDS.191, bin20.fa_assembly.RAST.CDS.184_mRNA, bin20.fa_assembly.RAST.CDS.184, bin20.fa_assembly.RAST.CDS.529_mRNA, bin20.fa_assembly.RAST.CDS.529, bin20.fa_assembly.RAST.CDS.749, bin20.fa_assembly.RAST.CDS.749_mRNA, bin20.fa_assembly.RAST.CDS.539_mRNA, bin20.fa_assembly.RAST.CDS.539, bin20.fa_assembly.RAST.CDS.504